Sulfur metabolism in Acinetobacter baumannii UMB003
Subsystem of AGORA2 Acinetobacter baumannii UMB003, a genome-scale metabolic model of Acinetobacter baumannii UMB003, version 2.01. It holds 8 reactions and 16 genes.

1. Adenosine phosphosulfate reductase (Menaquinol) (APSRmq), EC 1.8.4.8
   Menaquinol 8 + Phosphoadenosine phosphosulfate -> 2 H+ + Menaquinone 8 + adenosine 3,5-bismonophosphate(4-) + Sulfite  (cytosol)
   Genes: 933265.3.1748_12.peg

2. AMP,sulfite:(FAD) oxidoreductase (AMPSO3OX), EC 1.8.99.2
   AMP + FAD + 2 H+ + Sulfite <-> 5-adenylyl sulfate(2-) + FADH2  (cytosol)
   Genes: Acinetobacter_baumannii_UMB003__.RAST.CDS.945 and Acinetobacter_baumannii_UMB003__.RAST.CDS.944

3. sulfite reductase (NADPH2) (SULRi), EC 1.8.1.2
   5 H+ + 3 NADPH + Sulfite -> 3 H2O + Hydrogen sulfide + 3 NADP+  (cytosol)
   Genes: 933265.3.2511_14.peg

4. Sulfate adenyltransferase (SADT2), EC 2.7.7.4
   ATP + GTP + H2O + sulfate -> 5-adenylyl sulfate(2-) + GDP + phosphate + Diphosphate  (cytosol)
   Genes: Acinetobacter_baumannii_UMB003__.RAST.CDS.3254 and Acinetobacter_baumannii_UMB003__.RAST.CDS.3253

5. Taurine dioxygenase (TAUDO), EC 1.14.11.17
   2-Oxoglutarate + O2 + Taurine -> Aminoacetaldehyde + CO2 + H+ + Sulfite + Succinate  (cytosol)
   Genes: Acinetobacter_baumannii_UMB003__.RAST.CDS.2679 or Acinetobacter_baumannii_UMB003__.RAST.CDS.2678

6. FMN-dependent monooxygenase taurine (TFMO2)
   Reduced FMN + O2 + Taurine -> Aminoacetaldehyde + FMN + H2O + H+ + Sulfite  (cytosol)
   Genes: Acinetobacter_baumannii_UMB003__.RAST.CDS.874 or Acinetobacter_baumannii_UMB003__.RAST.CDS.3847 or Acinetobacter_baumannii_UMB003__.RAST.CDS.854 or Acinetobacter_baumannii_UMB003__.RAST.CDS.847 or Acinetobacter_baumannii_UMB003__.RAST.CDS.863

7. AMP,sulfite:thioredoxin-disulfide oxidoreductase(adenosine-5-phosphosulfate-forming) (PAAMOR), EC 1.8.4.10
   H2O + Phosphoadenosine phosphosulfate + Reduced thioredoxin -> AMP + 2 H+ + phosphate + Sulfite + Oxidized thioredoxin  (cytosol)
   Genes: Acinetobacter_baumannii_UMB003__.RAST.CDS.2313 and Acinetobacter_baumannii_UMB003__.RAST.CDS.2313

8. Thioredoxin reductase (EC 1.8.1.9) (TRDRr)
   H+ + NADPH + Oxidized thioredoxin <-> NADP+ + Reduced thioredoxin  (cytosol)
   Genes: Acinetobacter_baumannii_UMB003__.RAST.CDS.3407 or Acinetobacter_baumannii_UMB003__.RAST.CDS.446